Lipopolysaccharide biosynthesis in Salmonella enterica subsp enterica serovar Agona str 28 O 08
Subsystem of AGORA2 Salmonella enterica subsp enterica serovar Agona str 28 O 08, a genome-scale metabolic model of Salmonella enterica subsp enterica serovar Agona str 28 O 08, version 2.01. It holds 30 reactions and 32 genes.

1. 3-deoxy-D-manno-octulosonic-acid 8-phosphate synthease, reversible (KDOPSr), EC 2.5.1.55
   D-Arabinose 5-phosphate + H2O + Phosphoenolpyruvate ⇌ 3-Deoxy-D-manno-octulosonate 8-phosphate + phosphate  (cytosol)
   Genes: SA28_RS12520

2. 3-deoxy-manno-octulosonate-8-phosphatase (KDOPP), EC 3.1.3.45
   H2O + 3-Deoxy-D-manno-octulosonate 8-phosphate → 3-Deoxy-D-manno-2-octulosonate + phosphate  (cytosol)
   Genes: SA28_RS10520

3. 3-deoxy-manno-octulosonate cytidylyltransferase (KDOCT2), EC 2.7.7.38
   CTP + 3-Deoxy-D-manno-2-octulosonate → CMP-3-deoxy-D-manno-octulosonate + Diphosphate  (cytosol)
   Genes: (SA28_RS15360 or WP_000011576.1) or (SA28_RS26755 or WP_000922422.1)

4. 3-deoxy-D-manno-octulosonic acid transferase (CDOSKT), EC 2.4.99.13
   CMP-3-deoxy-D-manno-octulosonate + KDO-lipid IV(A) ⇌ CMP + H+ + KDO(2)-lipid IV(A)  (cytosol)

5. Endotoxin Synthesis (lauroyl transferase) (EDTXS1), EC 2.3.1.-
   Dodecanoyl-ACP (n-C12:0ACP) + KDO(2)-lipid IV(A) → acyl carrier protein + KDO(2)-lipid IV(A) with laurate  (cytosol)
   Genes: SA28_RS11745 or SA28_RS16615 or SA28_RS17960 or WP_000163972.1

6. Endotoxin Synthesis (myristoyl transferase) (EDTXS2), EC 2.3.1.-
   KDO(2)-lipid IV(A) with laurate + Myristoyl-ACP (n-C14:0ACP) → acyl carrier protein + KDO(2)-lipid (A)  (cytosol)
   Genes: WP_000448398.1

7. heptosyltransferase I (LPS core synthesis) (HEPT1), EC 2.4.1.-
   ADP-L-glycero-D-manno-heptose + KDO(2)-lipid (A) → ADP + H+ + heptosyl-kdo2-lipidA  (cytosol)
   Genes: SA28_RS20975

8. heptosyltransferase II (LPS core synthesis) (HEPT2), EC 2.4.1.-
   ADP-L-glycero-D-manno-heptose + heptosyl-kdo2-lipidA → ADP + H+ + heptosyl-heptosyl-kdo2-lipidA  (cytosol)
   Genes: SA28_RS20970

9. LPS heptose kinase I (LPS core synthesis) (HEPK1), EC 2.7.1.166
   ATP + heptosyl-heptosyl-kdo2-lipidA → ADP + H+ + phospho-heptosyl-heptosyl-kdo2-lipidA  (cytosol)
   Genes: SA28_RS21015

10. heptosyltransferase III (LPS core synthesis) (HEPT3), EC 2.4.1.-
   ADP-L-glycero-D-manno-heptose + phospho-heptosyl-heptosyl-kdo2-lipidA → ADP + H+ + heptosyl-phospho-heptosyl-heptosyl-kdo2-lipidA  (cytosol)
   Genes: SA28_RS21025

11. LPS heptose kinase II (LPS core synthesis) (HEPK2), EC 2.7.1.167
   ATP + heptosyl-phospho-heptosyl-heptosyl-kdo2-lipidA → ADP + H+ + phospho-heptosyl-phospho-heptosyl-heptosyl-kdo2-lipidA  (cytosol)
   Genes: SA28_RS20995

12. 3-deoxy-D-manno-octulosonic acid transferase III (LPS core biosynthesis) (MOAT3C), EC 2.4.99.12
   CMP-3-deoxy-D-manno-octulosonate + phospho-heptosyl-phospho-heptosyl-heptosyl-kdo2-lipidA → CMP + H+ + kdo-phospho-heptosyl-phospho-heptosyl-heptosyl-kdo2-lipidA  (cytosol)
   Genes: SA28_RS20990

13. rhamnosyltransferase I (LPS core biosynthesis) (RHAT1), EC 2.4.1.-
   dTDP-L-rhamnose + kdo-phospho-heptosyl-phospho-heptosyl-heptosyl-kdo2-lipidA → dTDP + H+ + inner core oligosaccharide lipid A (E coli)  (cytosol)

14. glucosyltransferase I (LPS core synthesis) (GLCTR1), EC 2.4.1.-
   inner core oligosaccharide lipid A (E coli) + UDPglucose → glucosyl-inner core oligosaccharide lipid A + H+ + UDP  (cytosol)
   Genes: SA28_RS21020

15. galactosyltransferase I (LPS core synthesis) (GALT1), EC 2.4.1.-
   glucosyl-inner core oligosaccharide lipid A + UDPglucose → galactosyl-glucosyl-inner core oligosaccharide lipid A + H+ + UDP  (cytosol)
   Genes: SA28_RS21010

16. glucosyltransferase II (LPS core synthesis) (GLCTR2), EC 2.4.1.-
   galactosyl-glucosyl-inner core oligosaccharide lipid A + UDPglucose → glucosyl-galactosyl-glucosyl-inner core oligosaccharide lipid A + H+ + UDP  (cytosol)

17. glucosyltransferase III (LPS core synthesis) (GLCTR3), EC 2.4.1.-
   glucosyl-galactosyl-glucosyl-inner core oligosaccharide lipid A + UDPglucose → glucosyl-glucosyl-galactosyl-glucosyl-inner core oligosaccharide lipid A + H+ + UDP  (cytosol)

18. heptosyltransferase IV (LPS core synthesis) (HEPT4), EC 2.4.1.56
   ADP-L-glycero-D-manno-heptose + glucosyl-glucosyl-galactosyl-glucosyl-inner core oligosaccharide lipid A → ADP + core oligosaccharide lipid A + H+  (cytosol)
   Genes: SA28_RS20985

19. 3-deoxy-D-manno-octulosonic acid transferase (MOAT), EC 2.4.99.12
   CMP-3-deoxy-D-manno-octulosonate + 2,3,23-Tetrakis(beta-hydroxymyristoyl)-D-glucosaminyl-1,6-beta-D-glucosamine 1,4-bisphosphate → CMP + H+ + KDO-lipid IV(A)  (cytosol)

20. sedoheptulose 7-phosphate isomerase (reversible) (S7PIr), EC 5.3.1.-
   Sedoheptulose 7-phosphate ⇌ D-Glycero-D-manno-heptose 7-phosphate  (cytosol)

21. D-glycero-D-manno-heptose 7-phosphate kinase (GMHEPK), EC 2.7.1.167, 2.7.7.70
   ATP + D-Glycero-D-manno-heptose 7-phosphate → ADP + D-Glycero-D-manno-heptose 1,7-bisphosphate + H+  (cytosol)

22. D-glycero-D-manno-heptose 1,7-bisphosphate phosphatase (GMHEPPA), EC 3.1.3.82, 3.1.3.83
   D-Glycero-D-manno-heptose 1,7-bisphosphate + H2O → D-Glycero-D-manno-heptose 1-phosphate + phosphate  (cytosol)
   Genes: SA28_RS26630 or WP_000830109.1

23. D-glycero-D-manno-hepose 1-phosphate adenyltransferase (GMHEPAT), EC 2.7.1.167, 2.7.7.70
   ATP + D-Glycero-D-manno-heptose 1-phosphate + H+ → ADP-D-glycero-D-manno-heptose + Diphosphate  (cytosol)

24. ADP-D-glycero-D-manno-heptose epimerase (AGMHE), EC 5.1.3.20
   ADP-D-glycero-D-manno-heptose → ADP-L-glycero-D-manno-heptose  (cytosol)
   Genes: SA28_RS20965

25. dTDP-4-dehydrorhamnose reductase, reversible (TDPDRRr), EC 1.1.1.133
   dTDP-4-dehydro-6-deoxy-L-mannose(2-) + H+ + NADPH ⇌ dTDP-L-rhamnose + NADP+  (cytosol)
   Genes: SA28_RS16870 or SA28_RS16870

26. UDP-3-O-acetylglucosamine deacetylase (UHGADA), EC 3.5.1.108
   H2O + UDP-3-O-(3-hydroxytetradecanoyl)-N-acetylglucosamine → Acetate + UDP-3-O-(3-hydroxytetradecanoyl)-D-glucosamine  (cytosol)
   Genes: SA28_RS08150 or WP_000595487.1

27. UDP-3-O-(3-hydroxymyristoyl)glucosamine acyltransferase (U23GAAT), EC 2.3.1.191
   (R)-3-Hydroxytetradecanoyl-[acyl-carrier protein] + UDP-3-O-(3-hydroxytetradecanoyl)-D-glucosamine → acyl carrier protein + H+ + UDP-2,3-bis(3-hydroxytetradecanoyl)glucosamine  (cytosol)
   Genes: SA28_RS26735

28. Lipid A disaccaride synthase (LPADSS), EC 2.4.1.182
   2,3-Bis(3-hydroxytetradecanoyl)-beta-D-glucosaminyl 1-phosphate + UDP-2,3-bis(3-hydroxytetradecanoyl)glucosamine → H+ + Lipid A Disaccharide + UDP  (cytosol)
   Genes: WP_000741214.1 or SA28_RS26720

29. Tetraacyldisaccharide 4kinase (TDSK), EC 2.7.1.130
   ATP + Lipid A Disaccharide → ADP + H+ + 2,3,23-Tetrakis(beta-hydroxymyristoyl)-D-glucosaminyl-1,6-beta-D-glucosamine 1,4-bisphosphate  (cytosol)
   Genes: WP_000561696.1 or SA28_RS15345

30. UDP-sugar hydrolase (USHD), EC 3.6.1.45
   H2O + UDP-2,3-bis(3-hydroxytetradecanoyl)glucosamine → 2 H+ + 2,3-Bis(3-hydroxytetradecanoyl)-beta-D-glucosaminyl 1-phosphate + UMP  (cytosol)
   Genes: SA28_RS13875